One subsystem of P. pastoris model iMT1026 v3 (Ampholyt/ppa-yli-comparison), a genome-scale metabolic model of Komagataella phaffii GS115: 24 reactions and 19 genes.

- ATP + CoA + Itaconate <=> Phosphate + ADP + Itaconyl-CoA in the mitochondria. Itaconate--CoA ligase (ADP-forming), mitochondrial (EC 6.2.1.5), encoded by PAS_chr2-2_0407 and PAS_chr3_0831.
- Ubiquinone-6 + Succinate <=> Ubiquinol-6 + Fumarate in the mitochondria. succinate dehydrogenase (ubiquinone-6), mitochondrial (EC 1.3.5.1), encoded by PAS_chr2-2_0283 and PAS_chr3_1111 and PAS_chr1-4_0487 and PAS_chr4_0733.
- H2O + Fumarate <=> L-Malate in the mitochondria. fumarase, mitochondrial (EC 4.2.1.2), encoded by PAS_chr3_0647.
- NAD+ + L-Malate <=> H+ + NADH + Oxaloacetate in the mitochondria. malate dehydrogenase, mitochondrial (EC 1.1.1.37), encoded by PAS_chr2-1_0238.
- H2O + Acetyl-CoA + Oxaloacetate => H+ + CoA + Citrate in the mitochondria. citrate synthase (EC 2.3.3.1), encoded by PAS_chr1-1_0475.
- Citrate <=> Isocitrate in the mitochondria. Aconitate hydratase (EC 4.2.1.3), encoded by PAS_chr1-3_0104 or PAS_chr3_0659.
- NAD+ + Isocitrate => CO2 + NADH + 2-Oxoglutarate in the mitochondria. Isocitrate dehydrogenase (NAD+) (EC 1.1.1.41), encoded by PAS_chr2-1_0120 and PAS_chr4_0580.
- H+ + 2-Oxoglutarate + Lipoamide <=> CO2 + S-Succinyldihydrolipoamide in the mitochondria. oxoglutarate dehydrogenase (lipoamide) (EC 1.2.4.2), encoded by PAS_chr2-1_0089 or PAS_chr2-2_0048 or PAS_chr1-3_0094.
- CoA + S-Succinyldihydrolipoamide => Succinyl-CoA + Dihydrolipoamide in the mitochondria. oxoglutarate dehydrogenase (dihydrolipoamide S-succinyltransferase) (EC 2.3.1.61), encoded by PAS_chr2-1_0089 or PAS_chr2-2_0048 or PAS_chr1-3_0094.
- ATP + CoA + Succinate <=> Phosphate + ADP + Succinyl-CoA in the mitochondria. Succinate--CoA ligase (ADP-forming) (EC 6.2.1.4), encoded by PAS_chr2-2_0407 and PAS_chr3_0831.
- 5 H+ + Thiamine diphosphate + 2-Oxoglutarate => CO2 + 3-Carboxy-1-hydroxypropyl-ThPP in the mitochondria. 2-Oxogluterate dehydrogenase (EC 1.2.4.2), encoded by PAS_chr2-1_0089.
- 3-Carboxy-1-hydroxypropyl-ThPP + Lipoamide => 4 H+ + Thiamine diphosphate + S-Succinyldihydrolipoamide in the mitochondria. 2-Oxogluterate dehydrogenase (EC 1.2.4.2), encoded by PAS_chr2-1_0089.
- NADP + Isocitrate => CO2 + NADPH + 2-Oxoglutarate in the mitochondria. Isocitrate dehydrogenase (NADP+) (EC 1.1.1.42), encoded by PAS_chr1-1_0233.
- NAD+ + Isocitrate => H+ + NADH + Oxalosuccinate in the mitochondria. Isocitrate:NADP+ oxidoreductase (EC 1.1.1.42), encoded by PAS_chr2-1_0120 and PAS_chr4_0580.
- H+ + Oxalosuccinate => CO2 + 2-Oxoglutarate in the mitochondria. oxalosuccinate carboxy-lyase (2-oxoglutarate-forming) (EC 1.1.1.42), encoded by PAS_chr2-1_0120 and PAS_chr4_0580.
- Citrate <=> Isocitrate in the cytosol. aconitase (EC 4.2.1.3), encoded by PAS_chr1-3_0104.
- NADP + Isocitrate => H+ + NADPH + Oxalosuccinate in the cytosol. Isocitrate:NADP+ oxidoreductase (EC 1.1.1.42), encoded by PAS_chr2-1_0580 and PAS_chr1-1_0233.
- H+ + Oxalosuccinate => CO2 + 2-Oxoglutarate in the cytosol. oxalosuccinate carboxy-lyase (2-oxoglutarate-forming) (EC 1.1.1.42), encoded by PAS_chr2-1_0580 and PAS_chr1-1_0233.
- NADP + Isocitrate => CO2 + 2-Oxoglutarate + NADPH in the cytosol. isocitrate dehydrogenase (NADP) (EC 1.1.1.42), encoded by PAS_chr2-1_0580.
- H2O + Acetyl-CoA + Oxaloacetate => CoA + H+ + Citrate in the peroxisome. citrate synthase (EC 2.3.3.1), encoded by PAS_chr1-1_0475.
- Citrate <=> Isocitrate in the peroxisome. aconitase (EC 4.2.1.3), no gene assigned.
- Isocitrate + NADP => 2-Oxoglutarate + NADPH + CO2 in the peroxisome. Isocitrate dehydrogenase (NADP+) (EC 1.1.1.42), encoded by PAS_chr2-1_0580.
- H2O + Fumarate <=> L-Malate in the cytosol. fumarase (EC 4.2.1.2), encoded by PAS_chr3_0647.
- NAD+ + L-Malate <=> H+ + NADH + Oxaloacetate in the cytosol. malate dehydrogenase (EC 1.1.1.37), encoded by PAS_chr4_0815.

Genes: PAS_chr2-1_0089, PAS_chr2-2_0048, PAS_chr1-3_0094, PAS_chr2-1_0120, PAS_chr4_0580, PAS_chr1-1_0233, PAS_chr2-1_0580, PAS_chr2-2_0407, PAS_chr3_0831, PAS_chr2-2_0283, PAS_chr3_1111, PAS_chr1-4_0487, PAS_chr4_0733, PAS_chr1-3_0104, PAS_chr3_0659, PAS_chr1-1_0475, PAS_chr3_0647, PAS_chr4_0815, PAS_chr2-1_0238

Subsystem: Citric Acid Cycle